One subsystem of GCA_001077535.2 (dienerlab/2026_strain_course), a genome-scale metabolic model of an organism or community that the file does not name: 10 reactions and 12 genes.

- H2O + 2 ATP + L-Glutamine + H2CO3 => Phosphate + 2 H+ + 2 ADP + L-Glutamate + Carbamoylphosphate in the cytosol. hydrogen-carbonate:L-glutamine amido-ligase (ADP-forming, carbamate-phosphorylating) (EC 6.3.5.5), encoded by (CP011968_1_3516 or CP011968_1_3518) and (CP011968_1_3517 or CP011968_1_3519).
- L-Glutamate + Acetyl-CoA => H+ + CoA + N-Acetyl-L-glutamate in the cytosol. Acetyl-CoA:L-glutamate N-acetyltransferase (EC 2.3.1.1), encoded by CP011968_1_1972 or CP011968_1_2457.
- ATP + N-Acetyl-L-glutamate <=> ADP + n-acetylglutamyl-phosphate in the cytosol. ATP:N-acetyl-L-glutamate 5-phosphotransferase (EC 2.7.2.8), encoded by CP011968_1_1971.
- Phosphate + NADP + 2-Acetamido-5-oxopentanoate <=> H+ + NADPH + n-acetylglutamyl-phosphate in the cytosol. N-acetyl-L-glutamate-5-semialdehyde:NADP+ 5-oxidoreductase (phosphrylating) (EC 1.2.1.38), encoded by CP011968_1_1973.
- L-Glutamate + N-Acetylornithine => N-Acetyl-L-glutamate + Ornithine in the cytosol. N2-Acetyl-L-ornithine:L-glutamate N-acetyltransferase (EC 2.3.1.35), encoded by CP011968_1_1972.
- Carbamoylphosphate + Ornithine => Phosphate + H+ + Citrulline in the cytosol. Carbamoyl-phosphate:L-ornithine carbamoyltransferase (EC 2.1.3.3), encoded by CP011968_1_1969.
- ATP + L-Aspartate + Citrulline => PPi + 2 H+ + AMP + L-Argininosuccinate in the cytosol. L-Citrulline:L-aspartate ligase (AMP-forming) (EC 6.3.4.5), encoded by CP011968_1_1768.
- L-Argininosuccinate <=> Fumarate + L-Arginine in the cytosol. 2-(Nomega-L-arginino)succinate arginine-lyase (fumarate-forming) (EC 4.3.2.1), encoded by CP011968_1_2457.
- 2-Oxoglutarate + N-Acetylornithine <=> L-Glutamate + 2-Acetamido-5-oxopentanoate in the cytosol. N2-Acetyl-L-ornithine:2-oxoglutarate aminotransferase (EC 2.6.1.11), encoded by CP011968_1_1970 or CP011968_1_2102.
- NH3 + 2 ATP + H2CO3 => Phosphate + 2 H+ + 2 ADP + Carbamoylphosphate in the cytosol. rxn07456 (EC 6.3.5.5), encoded by (CP011968_1_3516 or CP011968_1_3518) and (CP011968_1_3517 or CP011968_1_3519).

Subsystem: L-arginine biosynthesis II (acetyl cycle)